One subsystem of KBase model GCF_000269945.1, a genome-scale metabolic model of Lactococcus garvieae Lg2: 7 reactions and 10 genes.
The model file names no subsystems; reactions are grouped by the subsystem or pathway that their identifiers have in BiGG, VMH, KEGG or MetaCyc, so a group may be only a fragment of its pathway.

1. (S)-Lactate:ferricytochrome-c 2-oxidoreductase, EC 1.1.2.3
   2 Cytochrome c3+ + L-Lactate <=> Pyruvate + 2 H+ + 2 Cytochrome c2+  (cytosol)
   Genes: LCGL_RS12095 and LCGL_RS16585 and LCGL_RS10870

2. Pyruvate:oxygen 2-oxidoreductase (phosphorylating), EC 1.2.3.3
   O2 + Phosphate + Pyruvate + H+ => CO2 + H2O2 + Acetylphosphate  (cytosol)
   Genes: LCGL_RS14775

3. ATP:pyruvate,phosphate phosphotransferase, EC 2.7.9.1
   ATP + Phosphate + Pyruvate <=> PPi + AMP + Phosphoenolpyruvate + 2 H+  (cytosol)
   Genes: LCGL_RS14870

4. Acetyl-CoA:formate C-acetyltransferase, EC 2.3.1.54
   Acetyl-CoA + Formate <=> CoA + Pyruvate  (cytosol)
   Genes: LCGL_RS11800 or LCGL_RS11900

5. (S)-malate:NAD+ oxidoreductase (decarboxylating), EC 1.1.1.38, 1.1.1.39
   NAD + L-Malate => NADH + CO2 + Pyruvate  (cytosol)
   Genes: LCGL_RS15070

6. (R)-S-Lactoylglutathione hydrolase, EC 3.1.2.6
   H2O + (R)-S-Lactoylglutathione => GSH + H+ + D-Lactate  (cytosol)
   Genes: LCGL_RS11675

7. (R)-S-Lactoylglutathione methylglyoxal-lyase (isomerizing), EC 4.4.1.5
   (R)-S-Lactoylglutathione <=> GSH + 2-Oxopropanal  (cytosol)
   Genes: LCGL_RS18690

Subsystem: Pyruvate metabolism